Purine metabolism (De novo) in an organism or community that the file does not name
Subsystem of SRR9205621.asm1 (Gibbons-Lab/2021_microbiome_course_data), a genome-scale metabolic model of an organism or community that the file does not name. It holds 3 reactions and 4 genes.
The model file names no subsystems; reactions are grouped by the subsystem or pathway that their identifiers have in BiGG, VMH, KEGG or MetaCyc, so a group may be only a fragment of its pathway.

1. Phosphoribosylamine---glycine ligase, EC 6.3.4.13
   ATP + Glycine + 5-Phospho-beta-D-ribosylamine <-> ADP + N1-(5-Phospho-D-ribosyl)glycinamide + H+ + Phosphate  (cytosol)
   Genes: k141_9_14
   KEGG R04144; MetaNetX MNXR103139

2. Phosphoribosylformylglycinamidine cyclo-ligase, EC 6.3.3.1
   ATP + 2-(Formamido)-N1-(5-phospho-D-ribosyl)acetamidine -> ADP + 5-amino-1-(5-phospho-D-ribosyl)imidazole + Phosphate + H+  (cytosol)
   Genes: k141_9_17
   Rhea 23032, 23033; MetaNetX MNXR138720

3. Phosphoribosylaminoimidazole carboxylase  ATP dependent
   5-amino-1-(5-phospho-D-ribosyl)imidazole + ATP + CO2 + H2O -> 5-amino-1-(5-phospho-D-ribosyl)imidazole-4-carboxylate + ADP + 2 H+ + Phosphate  (cytosol)
   Genes: k141_9_21 and k141_9_22
   MetaNetX MNXR95643